A KEGG organism pathway
Organism: Candidatus Carsonella ruddii CS (Prokaryotes > Bacteria > other Gammaproteobacteria > Carsonella)
Derived from the reference map by orthology, which does not show that the pathway is active here.

Reactions
* L-Valine <=> 3-Methyl-2-oxobutanoic acid. L-Valine + 2-Oxoglutarate <=> 3-Methyl-2-oxobutanoic acid + L-Glutamate (R01214, EC 2.6.1.42). Catalysed by branched-chain amino acid aminotransferase: ilvE (A33Y_0211).
* Pyruvate => (S)-2-Acetolactate. (S)-2-Acetolactate + CO2 <=> 2 Pyruvate (R00226, EC 2.2.1.6). Catalysed by acetolactate synthase I/II/III large subunit: ilvI (A33Y_0163).
* (S)-2-Acetolactate => (R)-2,3-Dihydroxy-3-methylbutanoate. (R)-2,3-Dihydroxy-3-methylbutanoate + NADP+ <=> (S)-2-Acetolactate + NADPH + H+ (R04439, EC 1.1.1.86). Catalysed by ketol-acid reductoisomerase: ilvC (A33Y_0161).
* (R)-2,3-Dihydroxy-3-methylbutanoate => 3-Methyl-2-oxobutanoic acid. (R)-2,3-Dihydroxy-3-methylbutanoate <=> 3-Methyl-2-oxobutanoic acid + H2O (R04441, EC 4.2.1.9). Catalysed by dihydroxy-acid dehydratase: ilvD (A33Y_029).

This pathway is Pantothenate and CoA biosynthesis - Candidatus Carsonella ruddii CS.
KEGG pathway crc00770
Class: Metabolism > Metabolism of cofactors and vitamins
